38289.55 (emmamglass/PATHGENN): Amino sugar and nucleotide sugar metabolism
Organism: Corynebacterium jeikeium
11 reactions and 8 genes.
The model file names no subsystems; reactions are grouped by the subsystem or pathway that their identifiers have in BiGG, VMH, KEGG or MetaCyc, so a group may be only a fragment of its pathway.
The model names genes by KEGG entries, such as coa:DR71_1484. These are probably homologs, not this organism's own genes.

1. Phosphoglucosamine Mutase, EC 5.4.2.10
   D-Glucosamine phosphate ⇌ D-Glucosamine1-phosphate  (cytosol)
   Genes: coa:DR71_1484

2. Glucosamine-1-Phosphate N-Acetyltransferase, EC 2.3.1.157
   Acetyl-CoA + D-Glucosamine1-phosphate → CoA + H+ + N-Acetyl-D-glucosamine1-phosphate  (cytosol)
   Genes: coa:DR71_525

3. Udp-N-Acetylglucosamine Diphosphorylase, EC 2.7.7.23
   N-Acetyl-D-glucosamine1-phosphate + UTP ⇌ UDP-N-acetylglucosamine + PPi  (cytosol)
   Genes: coa:DR71_525

4. Udp-N-Acetylglucosamine Hydro-Lyase (Inverting; Udp-2-Acetamido-2,6-Dideoxy-Beta-L-Arabino-Hexos-4-Ulose-Forming), EC 4.2.1.115
   UDP-N-acetylglucosamine → UDP-2-acetamido-2,6-dideoxy-beta-L-arabino-4-hexulose + H2O  (cytosol)
   Genes: mib:UY43_C0001G0711

5. Phosphoenolpyruvate:Udp-N-Acetyl-D-Glucosamine 1-Carboxyvinyl-Transferase, EC 2.5.1.7
   UDP-N-acetylglucosamine + Phosphoenolpyruvate → UDP-N-acetylglucosamine enolpyruvate + Phosphate  (cytosol)
   Genes: coa:DR71_674

6. UDP-N-acetylmuramate:NADP+ oxidoreductase, EC 1.1.1.158, 1.3.1.98
   UDP-MurNAc + NADP ⇌ UDP-N-acetylglucosamine enolpyruvate + NADPH + H+  (cytosol)
   Genes: coa:DR71_1347

7. UDP-N-acetylmuramate:NADP+ oxidoreductase, EC 1.1.1.158, 1.3.1.98
   UDP-MurNAc + NAD ⇌ NADH + H+ + UDP-N-acetylglucosamine enolpyruvate  (cytosol)
   Genes: coa:DR71_1347

8. UDP-N-acetyl-D-glucosamine 2-epimerase, EC 5.1.3.14
   UDP-N-acetylglucosamine → UDP-N-acetyl-D-mannosamine  (cytosol)

9. chitobiose N-acetylglucosaminohydrolase, EC 3.2.1.52
   Chitobiose + H2O ⇌ 2 N-Acetyl-beta-D-glucosamine  (cytosol)
   Genes: rbar:AWN76_000305

10. D-Glucosamine-6-Phosphate Aminohydrolase (Ketol Isomerizing), EC 3.5.99.6
   H2O + D-Glucosamine phosphate ⇌ NH3 + 6-O-phosphonato-beta-D-fructofuranose  (cytosol)
   Genes: coa:DR71_1743

11. rxn07474, EC 2.6.1.87, 2.6.1.92
   UDP-L-Ara4O + L-Glutamate ⇌ UDP-L-Ara4N + 2-Oxoglutarate  (cytosol)
   Genes: gph:GEMMAAP_14030